IAI1 (PaulineGHG/aucomana): chitin derivatives degradation
Organism: an organism or community that the file does not name
3 reactions and 5 genes.

1. glucosamine-6-phosphate deaminase (GLUCOSAMINE-6-P-DEAMIN-RXN)
   α-D-glucosamine 6-phosphate + H2O ⇌ β-D-fructofuranose 6-phosphate + ammonium  (cytosol)
   Genes: (ECIAI1_0656) or (ECIAI1_3898)

2. N-acetyl-D-glucosamine kinase (N-ACETYLGLUCOSAMINE-KINASE-RXN)
   N-Acetyl-D-glucosamine + ATP → N-acetyl-D-glucosamine 6-phosphate + H+ + ADP  (cytosol)
   Genes: ECIAI1_1156

3. N-acetylglucosamine-6-phosphate deacetylase (NAG6PDEACET-RXN)
   N-acetyl-D-glucosamine 6-phosphate + H2O → D-glucosamine 6-phosphate + acetate  (cytosol)
   Genes: (ECIAI1_3285) or (ECIAI1_0655)